Sphingolipid metabolism - Corynebacterium ulcerans 05146
KEGG pathway cuz00600
Organism: Corynebacterium ulcerans 05146 (Prokaryotes > Bacteria > Actinomycetota > Corynebacterium)
The steps and any description are KEGG's general ones. This genome's genes are matched to them by orthology.
Only part of this genome's gene assignments is listed here.
Class: Metabolism > Lipid metabolism

Reactions:
* GM4 => Galactosylceramide. Galactosylceramide + N-Acetylneuraminate <=> GM4 + H2O (R04018, EC 3.2.1.18). Catalysed by sialidase-1: nanH (Cul05146_0470).
* GM3 => Lactosylceramide. Lactosylceramide + N-Acetylneuraminate <=> GM3 + H2O (R03491, EC 3.2.1.18). Catalysed by sialidase-1: nanH.
